One subsystem of iAalg (maureencarey/paradigm), a genome-scale metabolic model of an organism or community that the file does not name: 48 reactions.
The model file names no subsystems; reactions are grouped by the subsystem or pathway that their identifiers have in BiGG, VMH, KEGG or MetaCyc, so a group may be only a fragment of its pathway.

1. Phosphatidylethanolamine transport via ABC system (n-C14:0, periplasm)
   ATP [cytoplasm] + H2O [cytoplasm] + Phosphatidylethanolamine (ditetradecanoyl, n-C14:0) [cytoplasm] => ADP [cytoplasm] + H+ [cytoplasm] + Phosphatidylethanolamine (ditetradecanoyl, n-C14:0) [extracellular] + Phosphate [cytoplasm]
   MetaNetX MNXR102442

2. Phosphatidylethanolamine transport via ABC system (n-C16:0, periplasm)
   ATP [cytoplasm] + H2O [cytoplasm] + Phosphatidylethanolamine (dihexadecanoyl, n-C16:0) [cytoplasm] => ADP [cytoplasm] + H+ [cytoplasm] + Phosphatidylethanolamine (dihexadecanoyl, n-C16:0) [extracellular] + Phosphate [cytoplasm]
   MetaNetX MNXR102444

3. Phosphatidylethanolamine transport via ABC system (n-C16:1, periplasm)
   ATP [cytoplasm] + H2O [cytoplasm] + Phosphatidylethanolamine (dihexadec-9enoyl, n-C16:1) [cytoplasm] => ADP [cytoplasm] + H+ [cytoplasm] + Phosphatidylethanolamine (dihexadec-9enoyl, n-C16:1) [extracellular] + Phosphate [cytoplasm]
   MetaNetX MNXR102445

4. Chromate transport via ABC system (periplasm)
   ATP [cytoplasm] + Chromate [extracellular] + H2O [cytoplasm] => ADP [cytoplasm] + Chromate [cytoplasm] + H+ [cytoplasm] + Phosphate [cytoplasm]
   MetaNetX MNXR96912

5. Phosphatidylglycerol transport via ABC system (n-C16:0, periplasm)
   ATP [cytoplasm] + H2O [cytoplasm] + Phosphatidylglycerol (dihexadecanoyl, n-C16:0) [cytoplasm] => ADP [cytoplasm] + H+ [cytoplasm] + Phosphatidylglycerol (dihexadecanoyl, n-C16:0) [extracellular] + Phosphate [cytoplasm]
   MetaNetX MNXR102519

6. Phosphatidylglycerophosphate transport via ABC system (n-C12:0, periplasm)
   ATP [cytoplasm] + H2O [cytoplasm] + Phosphatidylglycerophosphate (didodecanoyl, n-C12:0) [cytoplasm] => ADP [cytoplasm] + H+ [cytoplasm] + Phosphatidylglycerophosphate (didodecanoyl, n-C12:0) [extracellular] + Phosphate [cytoplasm]
   MetaNetX MNXR102550

7. Phosphatidylglycerol transport via ABC system (n-C12:0, periplasm)
   ATP [cytoplasm] + H2O [cytoplasm] + Phosphatidylglycerol (didodecanoyl, n-C12:0) [cytoplasm] => ADP [cytoplasm] + H+ [cytoplasm] + Phosphatidylglycerol (didodecanoyl, n-C12:0) [extracellular] + Phosphate [cytoplasm]
   MetaNetX MNXR102516

8. Fatty-acid--CoA ligase (isobutanoate transport via vectoral Co-A coupling)
   ATP [cytoplasm] + Coenzyme A [cytoplasm] + H+ [extracellular] + Isobutyrate [extracellular] => AMP [cytoplasm] + H+ [cytoplasm] + Isobutyryl-CoA [cytoplasm] + Diphosphate [cytoplasm]
   MetaNetX MNXR99199

9. Phosphatidylglycerophosphate transport via ABC system (n-C14:1, periplasm)
   ATP [cytoplasm] + H2O [cytoplasm] + Phosphatidylglycerophosphate (ditetradec-7-enoyl, n-C14:1) [cytoplasm] => ADP [cytoplasm] + H+ [cytoplasm] + Phosphatidylglycerophosphate (ditetradec-7-enoyl, n-C14:1) [extracellular] + Phosphate [cytoplasm]
   MetaNetX MNXR102552

10. Phosphatidylglycerol transport via ABC system (n-C14:0, periplasm)
   ATP [cytoplasm] + H2O [cytoplasm] + Phosphatidylglycerol (ditetradecanoyl, n-C14:0) [cytoplasm] => ADP [cytoplasm] + H+ [cytoplasm] + Phosphatidylglycerol (ditetradecanoyl, n-C14:0) [extracellular] + Phosphate [cytoplasm]
   MetaNetX MNXR102517

11. Phosphatidylglycerol transport via ABC system (n-C18:1, periplasm)
   ATP [cytoplasm] + H2O [cytoplasm] + Phosphatidylglycerol (dioctadec-11-enoyl, n-C18:1) [cytoplasm] => ADP [cytoplasm] + H+ [cytoplasm] + Phosphatidylglycerol (dioctadec-11-enoyl, n-C18:1) [extracellular] + Phosphate [cytoplasm]
   MetaNetX MNXR102524

12. Iron (III) transport via ABC system (GTP) (periplasm)
   Iron (Fe3+) [extracellular] + GTP [cytoplasm] + H2O [cytoplasm] => Iron (Fe3+) [cytoplasm] + GDP [cytoplasm] + H+ [cytoplasm] + Phosphate [cytoplasm]
   MetaNetX MNXR99513

13. Sulfoacetate transport via ABC system (periplasm)
   ATP [cytoplasm] + H2O [cytoplasm] + Sulfoacetate [extracellular] => ADP [cytoplasm] + H+ [cytoplasm] + Phosphate [cytoplasm] + Sulfoacetate [cytoplasm]
   MetaNetX MNXR104645

14. Phosphatidylglycerophosphate transport via ABC system (n-C16:1, periplasm)
   ATP [cytoplasm] + H2O [cytoplasm] + Phosphatidylglycerophosphate (dihexadec-9-enoyl, n-C16:1) [cytoplasm] => ADP [cytoplasm] + H+ [cytoplasm] + Phosphatidylglycerophosphate (dihexadec-9-enoyl, n-C16:1) [extracellular] + Phosphate [cytoplasm]
   MetaNetX MNXR102554

15. Phosphatidylglycerophosphate transport via ABC system (n-C18:0, periplasm)
   ATP [cytoplasm] + H2O [cytoplasm] + Phosphatidylglycerophosphate (dioctadecanoyl, n-C18:0) [cytoplasm] => ADP [cytoplasm] + H+ [cytoplasm] + Phosphatidylglycerophosphate (dioctadecanoyl, n-C18:0) [extracellular] + Phosphate [cytoplasm]
   MetaNetX MNXR102555

16. Phosphatidate transport via ABC system (n-C12:0, periplasm)
   ATP [cytoplasm] + H2O [cytoplasm] + 1,2-didodecanoyl-sn-glycerol 3-phosphate [cytoplasm] => ADP [cytoplasm] + H+ [cytoplasm] + 1,2-didodecanoyl-sn-glycerol 3-phosphate [extracellular] + Phosphate [cytoplasm]
   MetaNetX MNXR102304

17. Butanesulfonate transport via ABC system (periplasm)
   ATP [cytoplasm] + Butanesulfonate [extracellular] + H2O [cytoplasm] => ADP [cytoplasm] + Butanesulfonate [cytoplasm] + H+ [cytoplasm] + Phosphate [cytoplasm]
   MetaNetX MNXR96350

18. KDO(2)-lipid IV A transport via ABC system (periplasm)
   ATP [cytoplasm] + H2O [cytoplasm] + KDO(2)-lipid IV(A) [cytoplasm] => ADP [cytoplasm] + H+ [cytoplasm] + KDO(2)-lipid IV(A) [extracellular] + Phosphate [cytoplasm]
   Rhea 35250, 35248; MetaNetX MNXR100899

19. Phosphatidate transport via ABC system (n-C18:0, periplasm)
   ATP [cytoplasm] + H2O [cytoplasm] + 1,2-dioctadecanoyl-sn-glycerol 3-phosphate [cytoplasm] => ADP [cytoplasm] + H+ [cytoplasm] + 1,2-dioctadecanoyl-sn-glycerol 3-phosphate [extracellular] + Phosphate [cytoplasm]
   MetaNetX MNXR102309

20. Phosphatidate transport via ABC system (n-C18:1, periplasm)
   ATP [cytoplasm] + H2O [cytoplasm] + 1,2-dioctadec-11-enoyl-sn-glycerol 3-phosphate [cytoplasm] => ADP [cytoplasm] + H+ [cytoplasm] + 1,2-dioctadec-11-enoyl-sn-glycerol 3-phosphate [extracellular] + Phosphate [cytoplasm]
   MetaNetX MNXR102310

21. Phosphatidylethanolamine transport via ABC system (n-C12:0, periplasm)
   ATP [cytoplasm] + H2O [cytoplasm] + Phosphatidylethanolamine (didodecanoyl, n-C12:0) [cytoplasm] => ADP [cytoplasm] + H+ [cytoplasm] + Phosphatidylethanolamine (didodecanoyl, n-C12:0) [extracellular] + Phosphate [cytoplasm]
   MetaNetX MNXR102441

22. Phosphatidylethanolamine transport via ABC system (n-C18:0, periplasm)
   ATP [cytoplasm] + H2O [cytoplasm] + Phosphatidylethanolamine (dioctadecanoyl, n-C18:0) [cytoplasm] => ADP [cytoplasm] + H+ [cytoplasm] + Phosphatidylethanolamine (dioctadecanoyl, n-C18:0) [extracellular] + Phosphate [cytoplasm]
   MetaNetX MNXR102450

23. Phosphatidylethanolamine transport via ABC system (n-C18:1, periplasm)
   ATP [cytoplasm] + H2O [cytoplasm] + Phosphatidylethanolamine (dioctadec-11-enoyl, n-C18:1) [cytoplasm] => ADP [cytoplasm] + H+ [cytoplasm] + Phosphatidylethanolamine (dioctadec-11-enoyl, n-C18:1) [extracellular] + Phosphate [cytoplasm]
   MetaNetX MNXR102459

24. Phosphatidylglycerol transport via ABC system (n-C14:1, periplasm)
   ATP [cytoplasm] + H2O [cytoplasm] + Phosphatidylglycerol (ditetradec-7-enoyl, n-C14:1) [cytoplasm] => ADP [cytoplasm] + H+ [cytoplasm] + Phosphatidylglycerol (ditetradec-7-enoyl, n-C14:1) [extracellular] + Phosphate [cytoplasm]
   MetaNetX MNXR102518

25. Phosphatidylglycerol transport via ABC system (n-C18:0, periplasm)
   ATP [cytoplasm] + H2O [cytoplasm] + Phosphatidylglycerol (dioctadecanoyl, n-C18:0) [cytoplasm] => ADP [cytoplasm] + H+ [cytoplasm] + Phosphatidylglycerol (dioctadecanoyl, n-C18:0) [extracellular] + Phosphate [cytoplasm]
   MetaNetX MNXR102521

26. Phosphatidylglycerophosphate transport via ABC system (n-C14:0, periplasm)
   ATP [cytoplasm] + H2O [cytoplasm] + Phosphatidylglycerophosphate (ditetradecanoyl, n-C14:0) [cytoplasm] => ADP [cytoplasm] + H+ [cytoplasm] + Phosphatidylglycerophosphate (ditetradecanoyl, n-C14:0) [extracellular] + Phosphate [cytoplasm]
   MetaNetX MNXR102551

27. Phosphatidylserine transport via ABC system (n-C14:0, periplasm)
   ATP [cytoplasm] + H2O [cytoplasm] + Phosphatidylserine (ditetradecanoyl, n-C14:0) [cytoplasm] => ADP [cytoplasm] + H+ [cytoplasm] + Phosphate [cytoplasm] + Phosphatidylserine (ditetradecanoyl, n-C14:0) [extracellular]
   MetaNetX MNXR103219

28. Phosphatidylserine transport via ABC system (n-C18:0, periplasm)
   ATP [cytoplasm] + H2O [cytoplasm] + Phosphatidylserine (dioctadecanoyl, n-C18:0) [cytoplasm] => ADP [cytoplasm] + H+ [cytoplasm] + Phosphate [cytoplasm] + Phosphatidylserine (dioctadecanoyl, n-C18:0) [extracellular]
   MetaNetX MNXR103223

29. Sulfite transport via ABC system (periplasm)
   ATP [cytoplasm] + H2O [cytoplasm] + Sulfite [extracellular] => ADP [cytoplasm] + H+ [cytoplasm] + Phosphate [cytoplasm] + Sulfite [cytoplasm]
   MetaNetX MNXR104458

30. Ethanesulfonate transport via ABC system (periplasm)
   ATP [cytoplasm] + Ethanesulfonate [extracellular] + H2O [cytoplasm] => ADP [cytoplasm] + Ethanesulfonate [cytoplasm] + H+ [cytoplasm] + Phosphate [cytoplasm]
   MetaNetX MNXR97977

31. Fatty-acid--CoA ligase (isovalerate transport via vectoral Co-A coupling)
   3-Methylbutanoic acid [extracellular] + ATP [cytoplasm] + Coenzyme A [cytoplasm] + H+ [extracellular] => AMP [cytoplasm] + H+ [cytoplasm] + Isovaleryl-CoA [cytoplasm] + Diphosphate [cytoplasm]
   MetaNetX MNXR99202

32. Isethionate transport via ABC system (periplasm)
   ATP [cytoplasm] + H2O [cytoplasm] + Isethionic acid [extracellular] => ADP [cytoplasm] + H+ [cytoplasm] + Isethionic acid [cytoplasm] + Phosphate [cytoplasm]
   MetaNetX MNXR100880

33. Fatty-acid--CoA ligase (pentanoate / valerate transport via vectoral Co-A coupling)
   ATP [cytoplasm] + Coenzyme A [cytoplasm] + H+ [extracellular] + Pentanoate [extracellular] => AMP [cytoplasm] + H+ [cytoplasm] + Diphosphate [cytoplasm] + Pentanoyl-CoA [cytoplasm]
   MetaNetX MNXR99203

34. Phosphatidate transport via ABC system (n-C14:1, periplasm)
   ATP [cytoplasm] + H2O [cytoplasm] + 1,2-ditetradec-7-enoyl-sn-glycerol 3-phosphate [cytoplasm] => ADP [cytoplasm] + H+ [cytoplasm] + 1,2-ditetradec-7-enoyl-sn-glycerol 3-phosphate [extracellular] + Phosphate [cytoplasm]
   MetaNetX MNXR102306

35. Phosphatidylserine transport via ABC system (n-C12:0, periplasm)
   ATP [cytoplasm] + H2O [cytoplasm] + Phosphatidylserine (didodecanoyl, n-C12:0) [cytoplasm] => ADP [cytoplasm] + H+ [cytoplasm] + Phosphate [cytoplasm] + Phosphatidylserine (didodecanoyl, n-C12:0) [extracellular]
   MetaNetX MNXR103218

36. Phosphatidylserine transport via ABC system (n-C16:0, periplasm)
   ATP [cytoplasm] + H2O [cytoplasm] + Phosphatidylserine (dihexadecanoyl, n-C16:0) [cytoplasm] => ADP [cytoplasm] + H+ [cytoplasm] + Phosphate [cytoplasm] + Phosphatidylserine (dihexadecanoyl, n-C16:0) [extracellular]
   MetaNetX MNXR103221

37. Phosphatidate transport via ABC system (n-C14:0, periplasm)
   ATP [cytoplasm] + H2O [cytoplasm] + 1,2-ditetradecanoyl-sn-glycerol 3-phosphate [cytoplasm] => ADP [cytoplasm] + H+ [cytoplasm] + 1,2-ditetradecanoyl-sn-glycerol 3-phosphate [extracellular] + Phosphate [cytoplasm]
   MetaNetX MNXR102305

38. Phosphatidate transport via ABC system (n-C16:0, periplasm)
   ATP [cytoplasm] + H2O [cytoplasm] + 1,2-dihexadecanoyl-sn-glycerol 3-phosphate [cytoplasm] => ADP [cytoplasm] + H+ [cytoplasm] + 1,2-dihexadecanoyl-sn-glycerol 3-phosphate [extracellular] + Phosphate [cytoplasm]
   MetaNetX MNXR102307

39. Phosphatidylserine transport via ABC system (n-C18:1, periplasm)
   ATP [cytoplasm] + H2O [cytoplasm] + Phosphatidylserine (dioctadec-11-enoyl, n-C18:1) [cytoplasm] => ADP [cytoplasm] + H+ [cytoplasm] + Phosphate [cytoplasm] + Phosphatidylserine (dioctadec-11-enoyl, n-C18:1) [extracellular]
   MetaNetX MNXR103224

40. Fatty-acid--CoA ligase (butanoate transport via vectoral Co-A coupling)
   ATP [cytoplasm] + Butyrate (n-C4:0) [extracellular] + Coenzyme A [cytoplasm] + H+ [extracellular] => AMP [cytoplasm] + Butanoyl-CoA [cytoplasm] + H+ [cytoplasm] + Diphosphate [cytoplasm]
   MetaNetX MNXR99201

41. Phosphatidate transport via ABC system (n-C16:1, periplasm)
   ATP [cytoplasm] + H2O [cytoplasm] + 1,2-dihexadec-9-enoyl-sn-glycerol 3-phosphate [cytoplasm] => ADP [cytoplasm] + H+ [cytoplasm] + 1,2-dihexadec-9-enoyl-sn-glycerol 3-phosphate [extracellular] + Phosphate [cytoplasm]
   MetaNetX MNXR102308

42. D-allose transport via ABC system (periplasm)
   D-Allose [extracellular] + ATP [cytoplasm] + H2O [cytoplasm] => ADP [cytoplasm] + D-Allose [cytoplasm] + H+ [cytoplasm] + Phosphate [cytoplasm]
   MetaNetX MNXR95775

43. Phosphatidylethanolamine transport via ABC system (n-C14:1, periplasm)
   ATP [cytoplasm] + H2O [cytoplasm] + Phosphatidylethanolamine (ditetradec-7-enoyl, n-C14:1) [cytoplasm] => ADP [cytoplasm] + H+ [cytoplasm] + Phosphatidylethanolamine (ditetradec-7-enoyl, n-C14:1) [extracellular] + Phosphate [cytoplasm]
   MetaNetX MNXR102443

44. Phosphatidylglycerol transport via ABC system (n-C16:1, periplasm)
   ATP [cytoplasm] + H2O [cytoplasm] + Phosphatidylglycerol (dihexadec-9-enoyl, n-C16:1) [cytoplasm] => ADP [cytoplasm] + H+ [cytoplasm] + Phosphatidylglycerol (dihexadec-9-enoyl, n-C16:1) [extracellular] + Phosphate [cytoplasm]
   MetaNetX MNXR102520

45. Phosphatidylglycerophosphate transport via ABC system (n-C16:0, periplasm)
   ATP [cytoplasm] + H2O [cytoplasm] + Phosphatidylglycerophosphate (dihexadecanoyl, n-C16:0) [cytoplasm] => ADP [cytoplasm] + H+ [cytoplasm] + Phosphatidylglycerophosphate (dihexadecanoyl, n-C16:0) [extracellular] + Phosphate [cytoplasm]
   MetaNetX MNXR102553

46. Phosphatidylglycerophosphate transport via ABC system (n-C18:1, periplasm)
   ATP [cytoplasm] + H2O [cytoplasm] + Phosphatidylglycerophosphate (dioctadec-11-enoyl, n-C18:1) [cytoplasm] => ADP [cytoplasm] + H+ [cytoplasm] + Phosphatidylglycerophosphate (dioctadec-11-enoyl, n-C18:1) [extracellular] + Phosphate [cytoplasm]
   MetaNetX MNXR102558

47. Phosphatidylserine transport via ABC system (n-C14:1, periplasm)
   ATP [cytoplasm] + H2O [cytoplasm] + Phosphatidylserine (ditetradec-7-enoyl, n-C14:1) [cytoplasm] => ADP [cytoplasm] + H+ [cytoplasm] + Phosphate [cytoplasm] + Phosphatidylserine (ditetradec-7-enoyl, n-C14:1) [extracellular]
   MetaNetX MNXR103220

48. Phosphatidylserine transport via ABC system (n-C16:1, periplasm)
   ATP [cytoplasm] + H2O [cytoplasm] + Phosphatidylserine (dihexadec-9-enoyl, n-C16:1) [cytoplasm] => ADP [cytoplasm] + H+ [cytoplasm] + Phosphate [cytoplasm] + Phosphatidylserine (dihexadec-9-enoyl, n-C16:1) [extracellular]
   MetaNetX MNXR103222

Subsystem: Transport, Inner Membrane